One subsystem of Shigella flexneri 2a str. 301_GCF_000006925.2.seed (wupeng1998/PEAR), a genome-scale metabolic model of Shigella flexneri 2a str. 301: 27 reactions and 21 genes.
The model file names no subsystems; reactions are grouped by the subsystem or pathway that their identifiers have in BiGG, VMH, KEGG or MetaCyc, so a group may be only a fragment of its pathway.

- 4 H+ + UroporphyrinogenI => 4 CO2 + CoproporphyrinogenI in the cytosol. Uroporphyrinogen I carboxy-lyase (EC 4.1.1.37), encoded by hemE.
- 2 5-Aminolevulinate => 2 H2O + H+ + Porphobilinogen in the cytosol. 5-aminolevulinate hydro-lyase (adding 5-aminolevulinate and cyclizing; porphobilinogen-forming) (EC 4.2.1.24), encoded by hemB.
- H2O + 4 Porphobilinogen => 4 NH3 + Hydroxymethylbilane in the cytosol. porphobilinogen:(4-[2-carboxyethyl]-3-[carboxymethyl]pyrrol-2-yl)methyltransferase (hydrolysing) (EC 2.5.1.61, 4.3.1.8), encoded by hemC.
- Hydroxymethylbilane <=> H2O + UroporphyrinogenIII in the cytosol. Hydroxymethylbilane hydro-lyase(cyclizing) (EC 4.2.1.75), encoded by hemD.
- 4 H+ + UroporphyrinogenIII => 4 CO2 + CoproporphyrinogenIII in the cytosol. Uroporphyrinogen-III carboxy-lyase (EC 4.1.1.37), encoded by hemE.
- 2 S-Adenosyl-L-methionine + CoproporphyrinogenIII => 2 CO2 + 2 L-Methionine + ProtoporphyrinogenIX + 2 5'-Deoxyadenosine in the cytosol. coproporphyrinogen-III:S-adenosyl-L-methionine oxidoreductase(decarboxylating) (EC 1.3.98.3, 1.3.99.22), encoded by hemN.
- 3 O2 + ProtoporphyrinogenIX => 3 H2O2 + Protoporphyrin in the cytosol. protoporphyrinogen oxidase (EC 1.3.3.4), no gene assigned.
- Protoporphyrin + Fe2+ <=> Heme + 2 H+ in the cytosol. protoheme ferro-lyase (protoporphyrin-forming) (EC 4.99.1.1), encoded by ycdB or hemH.
- H2O + Heme + Farnesyldiphosphate => PPi + H+ + hemeO in the cytosol. protoheme IX farnesyltransferase (EC 2.5.1.-), encoded by cyoE.
- O2 + 2 H+ + CoproporphyrinogenIII => 2 H2O + 2 CO2 + ProtoporphyrinogenIX in the cytosol. Coproporphyrinogen:oxygen oxidoreductase(decarboxylating) (EC 1.3.3.3), encoded by hemF.
- NAD + Precorrin 2 <=> NADH + 2 H+ + Sirohydrochlorin in the cytosol. S-Adenosyl-L-methionine:uroporphyrin-III C-methyltransferase (EC 1.3.1.76), encoded by cysG.
- 2 H+ + Siroheme <=> Sirohydrochlorin + Fe2+ in the cytosol. S-Adenosyl-L-methionine:uroporphyrin-III C-methyltransferase (EC 4.99.1.4), encoded by cysG.
- O2 + 4 H+ + 4 Fe2+ => 2 H2O + 4 fe3 in the cytosol. Fe(II):oxygen oxidoreductase (EC 1.16.3.1), encoded by bfr.
- 5-Aminolevulinate <=> L-Glutamate1-semialdehyde in the cytosol. (S)-4-Amino-5-oxopentanoate 4,5-aminomutase (EC 5.4.3.8), encoded by hemL.
- NADPH + H+ + L-Glutamyl-tRNA-Glu <=> NADP + L-Glutamate1-semialdehyde + tRNA-Glu in the cytosol. L-glutamate-semialdehyde: NADP+ oxidoreductase(L-glutamyl-tRNA(Glu)-forming) (EC 1.2.1.70), encoded by hemA.
- ATP + L-Glutamate + tRNA-Glu => PPi + AMP + H+ + L-Glutamyl-tRNA-Glu in the cytosol. L-Glutamate:tRNA(Glu) ligase (AMP-forming) (EC 6.1.1.17, 6.1.1.24), encoded by gltX.
- FMNH2 + 2 Cob(II)yrinate diamide <=> FMN + 3 H+ + 2 Cob(I)yrinate diamide in the cytosol. cob(II)yrinic acid-a,c-diamide:FMN oxidoreductase (EC 1.16.8.1), encoded by hpaC.
- ATP + H+ + Cob(I)yrinate diamide => Triphosphate + Adenosyl cobyrinate diamide in the cytosol. ATP:cob(I)yrinic acid-a,c-diamide Cobeta-adenosyltransferase (EC 2.5.1.17), encoded by btuR.
- ATP + H+ + Cobinamide => Triphosphate + Adenosyl cobinamide in the cytosol. ATP:cobinamide Cobeta-adenosyltransferase (EC 2.5.1.17), encoded by btuR.
- ATP + Adenosyl cobinamide => ADP + H+ + Adenosyl cobinamide phosphate in the cytosol. Adenosyl cobinamide kinase (EC 2.7.1.156), encoded by thiK or cobU.
- GTP + Adenosyl cobinamide phosphate => PPi + H+ + Adenosylcobinamide-GDP in the cytosol. Adenosyl cobinamide phosphate guanyltransferase (EC 2.7.7.62), encoded by cobU.
- alpha-Ribazole + Adenosylcobinamide-GDP <=> H+ + GMP + Calomide in the cytosol. Adenosylcobalamin 5'-phosphate synthase (EC 2.7.8.26), encoded by cobS.
- GTP + Adenosyl cobinamide => GDP + H+ + Adenosyl cobinamide phosphate in the cytosol. rxn04413 (EC 2.7.1.156), encoded by thiK or cobU.
- ATP + Cbl => Calomide + Triphosphate in the cytosol. ATP:cob(I)alamin Co-beta-adenosyltransferase (EC 2.5.1.17), encoded by btuR.
- Nicotinate ribonucleotide + Dimethylbenzimidazole <=> H+ + Niacin + alpha-Ribazole 5'-phosphate in the cytosol. Nicotinate-nucleotide:dimethylbenzimidazole phospho-D-ribosyltransferase (EC 2.4.2.21), encoded by cobT.
- H2O + alpha-Ribazole 5'-phosphate => Phosphate + alpha-Ribazole in the cytosol. alpha-ribazole 5-phosphate phosphatase (EC 3.1.3.73), encoded by phpB.
- NAD + 7(1)-Hydroxychlorophyll a => NADH + H+ + Chlorophyll b in the cytosol. 7(1)-hydroxychlorophyll-a:NAD+ oxidoreductase (EC 1.1.1.294), no gene assigned.

Subsystem: Porphyrin and chlorophyll metabolism